One subsystem of AGORA2 Bacillus cereus HuB5 5, a genome-scale metabolic model of Bacillus cereus HuB5 5, version 2.01: 33 reactions and 22 genes.

reaction | equation | compartment | EC | gene rule | PMID
S-Adenosyl-L-methionine:Anhalonidine O-methyltransferase | Anhalonidine + S-Adenosyl-L-methionine <=> S-Adenosyl-L-homocysteine + Anhalonine + proton | cytosol | - | WP_000428841.1 or IGO_RS05220 | -
S-adenosyl-L-methionine:aklanonate O-methyltransferase | Aklanonic acid + S-Adenosyl-L-methionine <=> S-Adenosyl-L-homocysteine + Aklanonic acid methyl ester | cytosol | - | IGO_RS05220 or WP_000428841.1 | -
S-Adenosyl-L-methionine:zymosterol C-methyltransferase | S-Adenosyl-L-methionine + zymosterol <=> S-Adenosyl-L-homocysteine + Fecosterol + proton | cytosol | - | IGO_RS10190 or WP_000679621.1 | -
S-Adenosyl-L-methionine: Cycloartenol Methyltransferase | S-Adenosyl-L-methionine + Cycloartenol <=> 24-Methylenecycloartanol + S-Adenosyl-L-homocysteine + proton | cytosol | - | WP_000679621.1 or IGO_RS10190 | -
S-Adenosyl-L-methionine:D-cathine N-methyltransferase | S-Adenosyl-L-methionine + Cathine <=> S-Adenosyl-L-homocysteine + proton + (+)-Pseudoephedrine | cytosol | - | IGO_RS05220 or WP_000428841.1 | -
S-adenosyl-L-methionine:4-demethylpremithramycinone O-methyltransferase | 4-Demethylpremithramycinone + S-Adenosyl-L-methionine <=> S-Adenosyl-L-homocysteine + proton + Premithramycinone | cytosol | - | IGO_RS05220 or WP_000428841.1 | -
S-adenosyl-L-methionine:demethylspheroidene O-methyltransferase | S-Adenosyl-L-methionine + Hydroxyspirilloxanthin <=> S-Adenosyl-L-homocysteine + proton + Spirilloxanthin | cytosol | - | IGO_RS05220 or WP_000428841.1 | -
S-adenosyl-L-methionine:demethylspheroidene O-methyltransferase | 3,4-Dehydrorhodopin + S-Adenosyl-L-methionine <=> S-Adenosyl-L-homocysteine + Anhydrorhodovibrin + proton | cytosol | - | WP_000428841.1 or IGO_RS05220 | -
S-adenosyl-L-methionine:demethylspheroidene O-methyltransferase | S-Adenosyl-L-methionine + Demethylspheroidene <=> S-Adenosyl-L-homocysteine + proton + Spheroidene | cytosol | - | WP_000428841.1 or IGO_RS05220 | -
S-adenosyl-L-methionine:demethylspheroidene O-methyltransferase | 3,4-Dihydrorhodovibrin + S-Adenosyl-L-methionine <=> S-Adenosyl-L-homocysteine + proton + 3,4,3,4-Tetrahydrospirilloxanthin | cytosol | - | IGO_RS05220 or WP_000428841.1 | -
S-adenosyl-L-methionine:demethylspheroidene O-methyltransferase | S-Adenosyl-L-methionine + Rhodopin <=> 3,4-Dihydroanhydrorhodovibrin + S-Adenosyl-L-homocysteine + proton | cytosol | - | IGO_RS05220 or WP_000428841.1 | -
S-Adenosyl-L-methionine: Floramultine O-methyltransferase | S-Adenosyl-L-methionine + Floramultine <=> S-Adenosyl-L-homocysteine + proton + Kreysigine | cytosol | - | IGO_RS05220 or WP_000428841.1 | -
S-Adenosyl-L-methionine: 2-Hexaprenyl-6-methoxy-1,4-benzoquinone methyltransferase | 2-Hexaprenyl-6-methoxy-1,4-benzoquinone + S-Adenosyl-L-methionine <=> 2-Hexaprenyl-3-methyl-6-methoxy-1,4-benzoquinone + S-Adenosyl-L-homocysteine + proton | cytosol | - | IGO_RS05220 or WP_000428841.1 | -
S-Adenosyl-L-methionine: 2-Hexaprenyl-6-hydroxyphenol methyltransferase | 2-Hexaprenyl-6-hydroxyphenol + S-Adenosyl-L-methionine <=> 2-Hexaprenyl-6-methoxyphenol + S-Adenosyl-L-homocysteine + proton | cytosol | - | IGO_RS05220 or WP_000428841.1 | -
S-Adenosyl-L-methionine:Isoandrocymbine O-methyltransferase | S-Adenosyl-L-methionine + Isoandrocymbine <=> S-Adenosyl-L-homocysteine + proton + O-Methylandrocymbine | cytosol | - | WP_000428841.1 or IGO_RS05220 | -
S-adenosyl-L-methionine:juvenile hormone III acid O-methyltransferase | S-Adenosyl-L-methionine + Juvenile hormone III acid <=> S-Adenosyl-L-homocysteine + Juvenile hormone III | cytosol | - | IGO_RS05220 or WP_000428841.1 | -
S-adenosyl-L-methionine:2-methyl-6-phytyl-1,4-benzoquinol C3-methyltransferase | 2-Methyl-6-phytylquinol + S-Adenosyl-L-methionine <=> 2,3-Dimethyl-5-phytylquinol + S-Adenosyl-L-homocysteine + proton | cytosol | - | WP_000428841.1 or IGO_RS05220 | -
S-adenosyl-L-methionine:16-methoxy-2,3-dihydro-3-hydroxytabersonine N-methyltransferase | 16-Methoxy-2,3-dihydro-3-hydroxytabersonine + S-Adenosyl-L-methionine <=> S-Adenosyl-L-homocysteine + Deacetoxyvindoline + proton | cytosol | - | WP_000853149.1 or IGO_RS06975 | -
S-Adenosyl-L-methionine:norephedrine N-methyltransferase | S-Adenosyl-L-methionine + Norephedrine <=> S-Adenosyl-L-homocysteine + Ephedrine + proton | cytosol | - | IGO_RS05220 or WP_000428841.1 | -
S-adenosyl-L-methionine:nogalonic-acid O-methyltransferase | S-Adenosyl-L-methionine + Nogalonic acid <=> S-Adenosyl-L-homocysteine + Nogalonic acid methyl ester | cytosol | - | IGO_RS05220 or WP_000428841.1 | -
Deoxylimonate A-ring-lactonohydrolase | Deoxylimonate + Water <=> Deoxylimononic acid D-ring-lactone + proton | cytosol | - | IGO_RS22480 or IGO_RS08165 | -
hydroxycinnamoyl-CoA:anthocyanidin 3,5-diglucoside 5-O-glucoside-6-O-hydroxycinnamoyltransferase | Caffeoyl-CoA + Pelargonidin 3,5-di-beta-D-glucoside <=> Coenzyme A + proton + Pelargonidin 3-glucoside 5-caffeoylglucoside | cytosol | - | IGO_RS26185 | -
hydroxycinnamoyl-CoA:anthocyanidin 3,5-diglucoside 5-O-glucoside-6-O-hydroxycinnamoyltransferase | Caffeoyl-CoA + Delphinidin 3,5-diglucoside <=> Coenzyme A + Delphinidin 3-glucoside 5-caffoyl-glucoside + proton | cytosol | - | IGO_RS26185 | -
hydroxycinnamoyl-CoA:anthocyanidin 3,5-diglucoside 5-O-glucoside-6-O-hydroxycinnamoyltransferase | 4-coumaroyl-CoA(4-) + Pelargonidin 3,5-di-beta-D-glucoside <=> Pelargonidin 3-O-beta-D-glucoside 5-O-(6-coumaroyl-beta-D-glucoside) + Coenzyme A | cytosol | - | IGO_RS26185 | -
hydroxycinnamoyl-CoA:anthocyanidin 3,5-diglucoside 5-O-glucoside-6-O-hydroxycinnamoyltransferase | 4-coumaroyl-CoA(4-) + Delphinidin 3,5-diglucoside <=> Delphinidin 3-O-beta-D-glucoside 5-O-(6-coumaroyl-beta-D-glucoside) + Coenzyme A | cytosol | - | IGO_RS26185 | -
hydroxycinnamoyl-CoA:anthocyanidin 3,5-diglucoside 5-O-glucoside-6-O-hydroxycinnamoyltransferase | Caffeoyl-CoA + Cyanin <=> Cyanidin 3-glucoside 5-caffeoylglucoside + Coenzyme A + proton | cytosol | - | IGO_RS26185 | -
hydroxycinnamoyl-CoA:anthocyanidin 3,5-diglucoside 5-O-glucoside-6-O-hydroxycinnamoyltransferase | 4-coumaroyl-CoA(4-) + Cyanin <=> Cyanidin 3-O-beta-D-glucoside 5-O-(6-coumaroyl-beta-D-glucoside) + Coenzyme A | cytosol | - | IGO_RS26185 | -
Kievitone-hydrate hydro-lyase | Kievitone hydrate <=> Water + Kievitone | cytosol | - | IGO_RS16595 | -
(R)-mandelate:NAD+ 2-oxidoreductase | Nicotinamide adenine dinucleotide + (R)-Mandelate <=> Benzoylformate + proton + Nicotinamide adenine dinucleotide - reduced | cytosol | - | IGO_RS17680 or WP_000039425.1 or WP_000414844.1 or IGO_RS11100 | -
(R)-(+)-Citronellal:NAD+ Oxidoreductase | Water + Nicotinamide adenine dinucleotide + (R)-(+)-Citronellal <=> Citronellate + 2 proton + Nicotinamide adenine dinucleotide - reduced | cytosol | - | IGO_RS17680 or WP_000414844.1 or IGO_RS11100 or WP_000039425.1 | -
(S)-(-)-Citronellal:NAD+ Oxidoreductase | Water + Nicotinamide adenine dinucleotide + (S)-3,7-Dimethyloct-6-enal <=> Citronellate + 2 proton + Nicotinamide adenine dinucleotide - reduced | cytosol | - | WP_000039425.1 or WP_000414844.1 or IGO_RS11100 or IGO_RS17680 | -
violaxanthin-neoxanthin isomerase (epoxide-opening) | Violaxanthin <=> Neoxanthin | cytosol | - | WP_000264991.1 or WP_001042060.1 or WP_000102868.1 or IGO_RS11315 or WP_000208274.1 or WP_001166462.1 or WP_000134950.1 or WP_001033547.1 | -
violaxanthin-neoxanthin isomerase (epoxide-opening) | 9-cis-Neoxanthin <=> 9-cis-Violaxanthin | cytosol | - | WP_001033547.1 or WP_000134950.1 or WP_001166462.1 or WP_000208274.1 or IGO_RS11315 or WP_000102868.1 or WP_001042060.1 or WP_000264991.1 | -

Genes: WP_000428841.1, IGO_RS05220, IGO_RS10190, WP_000679621.1, IGO_RS22480, IGO_RS08165, IGO_RS26185, IGO_RS16595, WP_000853149.1, IGO_RS06975, IGO_RS17680, WP_000039425.1, WP_000414844.1, IGO_RS11100, WP_000264991.1, WP_001042060.1, WP_000102868.1, IGO_RS11315, WP_000208274.1, WP_001166462.1, WP_000134950.1, WP_001033547.1

Subsystem: Flavonoid, isoflavonoid, and polyphenol metabolism